AGORA2 Escherichia coli DEC1D: Vitamin B2 metabolism
Organism: Escherichia coli DEC1D
16 reactions and 23 genes.

1. 3,4-Dihydroxy-2-butanone-4-phosphate synthase, EC 4.1.99.12
   D-ribulose 5-phosphate(2-) -> 3,4-dihydroxy-2-butanone 4-phosphate + Formate + H+  (cytosol)
   Genes: 868136.3.4021_6.peg
   MetaNetX MNXR26412

2. riboflavin synthase, EC 2.5.1.9
   4-(1-D-Ribitylamino)-5-aminouracil + 3,4-dihydroxy-2-butanone 4-phosphate -> 6,7-Dimethyl-8-(1-D-ribityl)lumazine + 2 H2O + phosphate  (cytosol)
   Genes: 868136.3.971_8.peg
   MetaNetX MNXR82301

3. riboflavin synthase, EC 2.5.1.9
   2 6,7-Dimethyl-8-(1-D-ribityl)lumazine -> 4-(1-D-Ribitylamino)-5-aminouracil + Riboflavin  (cytosol)
   Genes: 868136.3.2500_10.peg
   MetaNetX MNXR84099

4. CTP:riboflavin 5-phosphotransferase
   CTP + Riboflavin <-> CDP + FMN + H+  (cytosol)
   Genes: WP_001339979.1

5. Acid Phosphatase (FMN), EC 3.1.3.2
   FMN + H2O -> phosphate + Riboflavin  (cytosol)
   Genes: WP_000114251.1
   MetaNetX MNXR68280

6. Riboflavin Kinase, EC 2.7.1.26
   ATP + Riboflavin -> ADP + FMN + H+  (cytosol)
   Genes: 868136.3.571_17_19.peg
   KEGG R00549; MetaNetX MNXR103429

7. FMN Adenylyltransferase, EC 2.7.7.2
   ATP + FMN + H+ -> FAD + Diphosphate  (cytosol)
   Genes: 868136.3.571_17_19.peg
   Rhea 17240; KEGG R00161; MetaNetX MNXR95501

8. FMN reductase, EC 1.5.1.29
   FMN + H+ + NADH -> Reduced FMN + NAD+  (cytosol)
   Genes: WP_001028080.1 or BC41_RS16980
   MetaNetX MNXR69003

9. diaminohydroxyphosphoribosylaminopryrimidine deaminase (25drapp), EC 3.5.4.26
   2,5-Diamino-6-(ribosylamino)-4-(3H)-pyrimidinone 5-phosphate + H2O + H+ -> 5-Amino-6-(5-phosphoribosylamino)uracil + Ammonium  (cytosol)
   Genes: 868136.3.970_2_5.peg

10. 5-amino-6-(5-phosphoribosylamino)uracil reductase, EC 1.1.1.193
   5-Amino-6-(5-phosphoribosylamino)uracil + H+ + NADPH -> 5-Amino-6-(5-phosphoribitylamino)uracil + NADP+  (cytosol)
   Genes: 868136.3.970_2_5.peg
   MetaNetX MNXR745

11. pyrimidine phosphatase, EC 3.1.3.-
   5-Amino-6-(5-phosphoribitylamino)uracil + H2O -> 4-(1-D-Ribitylamino)-5-aminouracil + phosphate  (cytosol)
   Genes: WP_001298457.1
   MetaNetX MNXR4352

12. Ferroxidase, EC 1.16.3.1
   4 Fe2+ + 4 H+ + O2 -> 4 Fe3+ + 2 H2O  (cytosol)
   Genes: BC41_RS17775
   MetaNetX MNXR2250

13. GTP cyclohydrolase II, EC 3.5.4.25
   GTP + 3 H2O -> 2,5-Diamino-6-hydroxy-4-(5-phosphoribosylamino)-pyrimidine + Formate + 2 H+ + Diphosphate  (cytosol)
   Genes: 868136.3.2115.peg
   MetaNetX MNXR2835

14. diaminohydroxyphosphoribosylaminopyrimidine deaminase, EC 3.5.4.26
   2,5-Diamino-6-hydroxy-4-(5-phosphoribosylamino)-pyrimidine + H2O + H+ -> 5-Amino-6-(5-phosphoribosylamino)uracil + Ammonium  (cytosol)
   Genes: (BC41_RS19640 and BC41_RS19640) or (BC41_RS07030 or WP_001339300.1)
   MetaNetX MNXR82287

15. GTP diphosphokinase, EC 2.7.6.5
   ATP + GTP -> AMP + Guanosine 3-diphosphate 5-triphosphate + H+  (cytosol)
   Genes: BC41_RS07435 or BC41_RS02490 or WP_000226815.1
   MetaNetX MNXR69192

16. 5-Nucleotidase (dTMP), EC 3.1.3.35, 3.1.3.5, 3.1.3.89
   H2O + NMN -> phosphate + N-Ribosylnicotinamide  (cytosol)
   Genes: (BC41_RS00820 or BC41_RS00830 or BC41_RS19310 or BC41_RS00835) or BC41_RS23045
   MetaNetX MNXR15016

Genes: WP_000114251.1, 868136.3.970_2_5.peg, 868136.3.4021_6.peg, BC41_RS19640, BC41_RS07030, WP_001339300.1, BC41_RS17775, 868136.3.571_17_19.peg, WP_001028080.1, BC41_RS16980, 868136.3.2115.peg, BC41_RS07435, BC41_RS02490, WP_000226815.1, BC41_RS00820, BC41_RS00830, BC41_RS19310, BC41_RS00835, BC41_RS23045, WP_001298457.1, WP_001339979.1, 868136.3.971_8.peg, 868136.3.2500_10.peg